Pathway: Biosynthesis of amino acids - Metallumcola ferriviriculae
KEGG pathway dbc01230
Organism: Metallumcola ferriviriculae (Prokaryotes > Bacteria > Clostridia > Metallumcola)
The steps and any description are KEGG's general ones. This genome's genes are matched to them by orthology.
Only part of this genome's gene assignments is listed here.
Class: Pathway map

[Valine/isoleucine biosynthesis, pyruvate => valine / 2-oxobutanoate => isoleucine (module M00019, complete in this genome)]
1. Pyruvate => (S)-2-Acetolactate. (S)-2-Acetolactate + CO2 <=> 2 Pyruvate (R00226, EC 2.2.1.6). Catalysed by acetolactate synthase I/II/III large subunit: ilvB (MFMK1_000029); acetolactate synthase I/III small subunit: ilvN (MFMK1_000028), ilvN (MFMK1_000396).
2. (S)-2-Acetolactate <=> 3-Hydroxy-3-methyl-2-oxobutanoic acid (R05071, EC 1.1.1.86). Catalysed by ketol-acid reductoisomerase: ilvC (MFMK1_002825).
3. 3-Hydroxy-3-methyl-2-oxobutanoic acid => (R)-2,3-Dihydroxy-3-methylbutanoate. (R)-2,3-Dihydroxy-3-methylbutanoate + NADP+ <=> 3-Hydroxy-3-methyl-2-oxobutanoic acid + NADPH + H+ (R04440, EC 1.1.1.86). Catalysed by ketol-acid reductoisomerase: ilvC.
- Alternative to steps 2-3: (S)-2-Acetolactate => (R)-2,3-Dihydroxy-3-methylbutanoate. (R)-2,3-Dihydroxy-3-methylbutanoate + NADP+ <=> (S)-2-Acetolactate + NADPH + H+ (R04439, EC 1.1.1.86). Catalysed by ketol-acid reductoisomerase: ilvC.
4. (R)-2,3-Dihydroxy-3-methylbutanoate => 3-Methyl-2-oxobutanoic acid. (R)-2,3-Dihydroxy-3-methylbutanoate <=> 3-Methyl-2-oxobutanoic acid + H2O (R04441, EC 4.2.1.9). Catalysed by dihydroxy-acid dehydratase: ilvD (MFMK1_000030).
5. 3-Methyl-2-oxobutanoic acid <=> L-Valine. L-Valine + 2-Oxoglutarate <=> 3-Methyl-2-oxobutanoic acid + L-Glutamate (R01214, EC 2.6.1.42). Catalysed by branched-chain amino acid aminotransferase: ilvE (MFMK1_000031).
6. New starting compound: 2-Oxobutanoate => (S)-2-Aceto-2-hydroxybutanoate. Pyruvate + 2-Oxobutanoate <=> (S)-2-Aceto-2-hydroxybutanoate + CO2 (R08648, EC 2.2.1.6). Catalysed by acetolactate synthase I/II/III large subunit: ilvB; acetolactate synthase I/III small subunit: ilvN.
7. (S)-2-Aceto-2-hydroxybutanoate <=> (R)-3-Hydroxy-3-methyl-2-oxopentanoate (R05069, EC 1.1.1.86). Catalysed by ketol-acid reductoisomerase: ilvC.
8. (R)-3-Hydroxy-3-methyl-2-oxopentanoate => (R)-2,3-Dihydroxy-3-methylpentanoate. (R)-2,3-Dihydroxy-3-methylpentanoate + NADP+ <=> (R)-3-Hydroxy-3-methyl-2-oxopentanoate + NADPH + H+ (R05068, EC 1.1.1.86). Catalysed by ketol-acid reductoisomerase: ilvC.
9. (R)-2,3-Dihydroxy-3-methylpentanoate => (S)-3-Methyl-2-oxopentanoic acid. (R)-2,3-Dihydroxy-3-methylpentanoate <=> (S)-3-Methyl-2-oxopentanoic acid + H2O (R05070, EC 4.2.1.9). Catalysed by dihydroxy-acid dehydratase: ilvD.
10. (S)-3-Methyl-2-oxopentanoic acid <=> L-Isoleucine. L-Isoleucine + 2-Oxoglutarate <=> (S)-3-Methyl-2-oxopentanoic acid + L-Glutamate (R02199, EC 2.6.1.42). Catalysed by branched-chain amino acid aminotransferase: ilvE.

[Histidine biosynthesis, PRPP => histidine (module M00026, complete in this genome)]
1. 5-Phospho-alpha-D-ribose 1-diphosphate => 1-(5-Phospho-D-ribosyl)-ATP. 1-(5-Phospho-D-ribosyl)-ATP + Diphosphate <=> ATP + 5-Phospho-alpha-D-ribose 1-diphosphate (R01071, EC 2.4.2.17). Catalysed by ATP phosphoribosyltransferase: hisG (MFMK1_003322); ATP phosphoribosyltransferase regulatory subunit: hisZ (MFMK1_003323).
2. 1-(5-Phospho-D-ribosyl)-ATP => Phosphoribosyl-AMP. 1-(5-Phospho-D-ribosyl)-ATP + H2O <=> Phosphoribosyl-AMP + Diphosphate (R04035, EC 3.6.1.31). Catalysed by phosphoribosyl-AMP cyclohydrolase / phosphoribosyl-ATP pyrophosphohydrolase: hisIE (MFMK1_003316).
3. Phosphoribosyl-AMP => 5-(5-Phospho-D-ribosylaminoformimino)-1-(5-phosphoribosyl)-imidazole-4-carboxamide. Phosphoribosyl-AMP + H2O <=> 5-(5-Phospho-D-ribosylaminoformimino)-1-(5-phosphoribosyl)-imidazole-4-carboxamide (R04037, EC 3.5.4.19). Catalysed by phosphoribosyl-AMP cyclohydrolase / phosphoribosyl-ATP pyrophosphohydrolase: hisIE.
4. 5-(5-Phospho-D-ribosylaminoformimino)-1-(5-phosphoribosyl)-imidazole-4-carboxamide <=> N-(5'-Phospho-D-1'-ribulosylformimino)-5-amino-1-(5''-phospho-D-ribosyl)-4-imidazolecarboxamide (R04640, EC 5.3.1.16). Catalysed by phosphoribosylformimino-5-aminoimidazole carboxamide ribotide isomerase: hisA (MFMK1_003318).
5. N-(5'-Phospho-D-1'-ribulosylformimino)-5-amino-1-(5''-phospho-D-ribosyl)-4-imidazolecarboxamide => D-erythro-1-(Imidazol-4-yl)glycerol 3-phosphate. N-(5'-Phospho-D-1'-ribulosylformimino)-5-amino-1-(5''-phospho-D-ribosyl)-4-imidazolecarboxamide + L-Glutamine <=> D-erythro-1-(Imidazol-4-yl)glycerol 3-phosphate + 1-(5'-Phosphoribosyl)-5-amino-4-imidazolecarboxamide + L-Glutamate (R04558, EC 4.3.2.10). Catalysed by imidazole glycerol-phosphate synthase subunit HisF: hisF (MFMK1_003317); imidazole glycerol-phosphate synthase subunit HisH: hisH (MFMK1_003319).
6. D-erythro-1-(Imidazol-4-yl)glycerol 3-phosphate => 3-(Imidazol-4-yl)-2-oxopropyl phosphate. D-erythro-1-(Imidazol-4-yl)glycerol 3-phosphate <=> 3-(Imidazol-4-yl)-2-oxopropyl phosphate + H2O (R03457, EC 4.2.1.19). Catalysed by imidazoleglycerol-phosphate dehydratase: hisB (MFMK1_003320).
7. 3-(Imidazol-4-yl)-2-oxopropyl phosphate => L-Histidinol phosphate. L-Histidinol phosphate + 2-Oxoglutarate <=> 3-(Imidazol-4-yl)-2-oxopropyl phosphate + L-Glutamate (R03243, EC 2.6.1.9). Catalysed by histidinol-phosphate aminotransferase: hisC (MFMK1_001001).
8. L-Histidinol phosphate => L-Histidinol. L-Histidinol phosphate + H2O <=> L-Histidinol + Orthophosphate (R03013, EC 3.1.3.15). Catalysed by histidinol-phosphatase (PHP family): MFMK1_000381.
9. L-Histidinol => L-Histidinal. L-Histidinol + NAD+ <=> L-Histidinal + NADH + H+ (R03012, EC 1.1.1.23). Catalysed by histidinol dehydrogenase: hisD (MFMK1_003321).
10. L-Histidinal => L-Histidine. L-Histidinal + H2O + NAD+ <=> L-Histidine + NADH + H+ (R01163, EC 1.1.1.23). Catalysed by histidinol dehydrogenase: hisD.

[Shikimate pathway, phosphoenolpyruvate + erythrose-4P => chorismate (module M00022, complete in this genome)]
1. Phosphoenolpyruvate + D-Erythrose 4-phosphate => 2-Dehydro-3-deoxy-D-arabino-heptonate 7-phosphate. Phosphoenolpyruvate + D-Erythrose 4-phosphate + H2O <=> 2-Dehydro-3-deoxy-D-arabino-heptonate 7-phosphate + Orthophosphate (R01826, EC 2.5.1.54). Catalysed by 3-deoxy-7-phosphoheptulonate synthase: aroF (MFMK1_001666), aroF (MFMK1_002817).
2. 2-Dehydro-3-deoxy-D-arabino-heptonate 7-phosphate => 3-Dehydroquinate. 2-Dehydro-3-deoxy-D-arabino-heptonate 7-phosphate <=> 3-Dehydroquinate + Orthophosphate (R03083, EC 4.2.3.4). Catalysed by 3-dehydroquinate synthase: aroB (MFMK1_002975).
3. 3-Dehydroquinate => 3-Dehydroshikimate. 3-Dehydroquinate <=> 3-Dehydroshikimate + H2O (R03084, EC 4.2.1.10). Catalysed by 3-dehydroquinate dehydratase II: aroQ (MFMK1_002957).
4. 3-Dehydroshikimate => Shikimate. Shikimate + NADP+ <=> 3-Dehydroshikimate + NADPH + H+ (R02413, EC 1.1.1.25). Catalysed by shikimate dehydrogenase: aroE (MFMK1_002979).
5. Shikimate => Shikimate 3-phosphate. Reaction R02412.
6. Shikimate 3-phosphate => 5-O-(1-Carboxyvinyl)-3-phosphoshikimate. Phosphoenolpyruvate + Shikimate 3-phosphate <=> Orthophosphate + 5-O-(1-Carboxyvinyl)-3-phosphoshikimate (R03460, EC 2.5.1.19). Catalysed by 3-phosphoshikimate 1-carboxyvinyltransferase: aroA (MFMK1_002814).
7. 5-O-(1-Carboxyvinyl)-3-phosphoshikimate => Chorismate. 5-O-(1-Carboxyvinyl)-3-phosphoshikimate <=> Chorismate + Orthophosphate (R01714, EC 4.2.3.5). Catalysed by chorismate synthase: aroC (MFMK1_002977).

[Lysine biosynthesis, DAP aminotransferase pathway, aspartate => lysine (module M00527, complete in this genome)]
1. L-Aspartate => 4-Phospho-L-aspartate. Reaction R00480.
2. 4-Phospho-L-aspartate => L-Aspartate 4-semialdehyde. Reaction R02291.
3. L-Aspartate 4-semialdehyde => (2S,4S)-4-Hydroxy-2,3,4,5-tetrahydrodipicolinate. L-Aspartate 4-semialdehyde + Pyruvate <=> (2S,4S)-4-Hydroxy-2,3,4,5-tetrahydrodipicolinate + H2O (R10147, EC 4.3.3.7). Catalysed by 4-hydroxy-tetrahydrodipicolinate synthase: dapA (MFMK1_002155).
4. (2S,4S)-4-Hydroxy-2,3,4,5-tetrahydrodipicolinate => 2,3,4,5-Tetrahydrodipicolinate. 2,3,4,5-Tetrahydrodipicolinate + NAD+ + H2O <=> (2S,4S)-4-Hydroxy-2,3,4,5-tetrahydrodipicolinate + NADH + H+ (R04198, EC 1.17.1.8). Catalysed by 4-hydroxy-tetrahydrodipicolinate reductase: dapB (MFMK1_002150). Alternatively: 2,3,4,5-Tetrahydrodipicolinate + NADP+ + H2O <=> (2S,4S)-4-Hydroxy-2,3,4,5-tetrahydrodipicolinate + NADPH + H+ (R04199, EC 1.17.1.8). Catalysed by 4-hydroxy-tetrahydrodipicolinate reductase: dapB.
5. 2,3,4,5-Tetrahydrodipicolinate => LL-2,6-Diaminoheptanedioate. Reaction R07613.
6. LL-2,6-Diaminoheptanedioate <=> meso-2,6-Diaminoheptanedioate (R02735, EC 5.1.1.7). Catalysed by diaminopimelate epimerase: dapF (MFMK1_001896).
7. meso-2,6-Diaminoheptanedioate => L-Lysine. meso-2,6-Diaminoheptanedioate <=> L-Lysine + CO2 (R00451, EC 4.1.1.20). Catalysed by diaminopimelate decarboxylase: lysA (MFMK1_000166), lysA (MFMK1_002853).

[Glycolysis, core module involving three-carbon compounds (module M00002, complete in this genome)]
1. Glycerone phosphate <=> D-Glyceraldehyde 3-phosphate. D-Glyceraldehyde 3-phosphate <=> Glycerone phosphate (R01015, EC 5.3.1.1). Catalysed by triosephosphate isomerase (TIM): tpiA (MFMK1_000743).
2. D-Glyceraldehyde 3-phosphate <=> 3-Phospho-D-glyceroyl phosphate. D-Glyceraldehyde 3-phosphate + Orthophosphate + NAD+ <=> 3-Phospho-D-glyceroyl phosphate + NADH + H+ (R01061, EC 1.2.1.12). Catalysed by glyceraldehyde 3-phosphate dehydrogenase (phosphorylating): gap (MFMK1_000741).
3. 3-Phospho-D-glyceroyl phosphate <=> 3-Phospho-D-glycerate. Reaction R01512.
4. 3-Phospho-D-glycerate <=> 2-Phospho-D-glycerate. 2-Phospho-D-glycerate <=> 3-Phospho-D-glycerate (R01518, EC 5.4.2.12). Catalysed by 2,3-bisphosphoglycerate-independent phosphoglycerate mutase: gpmI (MFMK1_000744).
5. 2-Phospho-D-glycerate <=> Phosphoenolpyruvate. 2-Phospho-D-glycerate <=> Phosphoenolpyruvate + H2O (R00658, EC 4.2.1.11). Catalysed by enolase 1/2/3: eno (MFMK1_000745).
6. Phosphoenolpyruvate => Pyruvate. ATP + Pyruvate <=> ADP + Phosphoenolpyruvate (R00200, EC 2.7.1.40). Catalysed by pyruvate kinase: pyk (MFMK1_003185).

[Tryptophan biosynthesis, chorismate => tryptophan (module M00023, complete in this genome)]
1. Chorismate => Anthranilate. Chorismate + Ammonia <=> Anthranilate + Pyruvate + H2O (R00985, EC 4.1.3.27). Catalysed by anthranilate synthase component II: MFMK1_000569, MFMK1_003207. Alternatively: Chorismate + L-Glutamine <=> Anthranilate + Pyruvate + L-Glutamate (R00986, EC 4.1.3.27). Catalysed by anthranilate synthase component II: MFMK1_000569, MFMK1_003207.
2. Anthranilate => N-(5-Phospho-D-ribosyl)anthranilate. Reaction R01073.
3. N-(5-Phospho-D-ribosyl)anthranilate => 1-(2-Carboxyphenylamino)-1-deoxy-D-ribulose 5-phosphate. Reaction R03509.
4. 1-(2-Carboxyphenylamino)-1-deoxy-D-ribulose 5-phosphate => Indoleglycerol phosphate. 1-(2-Carboxyphenylamino)-1-deoxy-D-ribulose 5-phosphate <=> Indoleglycerol phosphate + CO2 + H2O (R03508, EC 4.1.1.48). Catalysed by indole-3-glycerol phosphate synthase: trpC (MFMK1_000571).
5. Indoleglycerol phosphate => L-Tryptophan. L-Serine + Indoleglycerol phosphate <=> L-Tryptophan + D-Glyceraldehyde 3-phosphate + H2O (R02722, EC 4.2.1.20). Catalysed by tryptophan synthase alpha chain: trpA (MFMK1_000574); tryptophan synthase beta chain: trpB (MFMK1_000573).

[Ornithine biosynthesis, glutamate => ornithine (module M00028, complete in this genome)]
1. L-Glutamate => N-Acetyl-L-glutamate. Acetyl-CoA + L-Glutamate <=> CoA + N-Acetyl-L-glutamate (R00259, EC 2.3.1.1). Catalysed by glutamate N-acetyltransferase / amino-acid N-acetyltransferase: argJ (MFMK1_000077).
2. N-Acetyl-L-glutamate => N-Acetyl-L-glutamate 5-phosphate. ATP + N-Acetyl-L-glutamate <=> ADP + N-Acetyl-L-glutamate 5-phosphate (R02649, EC 2.7.2.8). Catalysed by acetylglutamate kinase: argB (MFMK1_000076).
3. N-Acetyl-L-glutamate 5-phosphate => N-Acetyl-L-glutamate 5-semialdehyde. N-Acetyl-L-glutamate 5-semialdehyde + Orthophosphate + NADP+ <=> N-Acetyl-L-glutamate 5-phosphate + NADPH + H+ (R03443, EC 1.2.1.38). Catalysed by N-acetyl-gamma-glutamyl-phosphate reductase: argC (MFMK1_000078).
4. N-Acetyl-L-glutamate 5-semialdehyde => N-Acetylornithine. Reaction R02283.
5. N-Acetylornithine => L-Ornithine. N-Acetylornithine + L-Glutamate <=> L-Ornithine + N-Acetyl-L-glutamate (R02282, EC 2.3.1.35). Catalysed by glutamate N-acetyltransferase / amino-acid N-acetyltransferase: argJ.

[Serine biosynthesis, glycerate-3P => serine (module M00020, complete in this genome)]
1. 3-Phospho-D-glycerate <=> 3-Phosphonooxypyruvate. 3-Phospho-D-glycerate + NAD+ <=> 3-Phosphonooxypyruvate + NADH + H+ (R01513, EC 1.1.1.95). Catalysed by D-3-phosphoglycerate dehydrogenase / 2-oxoglutarate reductase: serA (MFMK1_000315).
2. 3-Phosphonooxypyruvate <=> O-Phospho-L-serine. O-Phospho-L-serine + 2-Oxoglutarate <=> 3-Phosphonooxypyruvate + L-Glutamate (R04173, EC 2.6.1.52). Catalysed by phosphoserine aminotransferase: serC (MFMK1_003176).
3. O-Phospho-L-serine => L-Serine. O-Phospho-L-serine + H2O <=> L-Serine + Orthophosphate (R00582, EC 3.1.3.3). Catalysed by phosphoserine phosphatase: cobC (MFMK1_002854).

[Pentose phosphate pathway, non-oxidative phase, fructose-6P => ribose-5P (module M00007, complete in this genome)]
1. D-Fructose 6-phosphate + D-Glyceraldehyde 3-phosphate <=> D-Erythrose 4-phosphate + D-Xylulose 5-phosphate. Reaction R01067.
2. D-Erythrose 4-phosphate + D-Fructose 6-phosphate <=> Sedoheptulose 7-phosphate + D-Glyceraldehyde 3-phosphate. Sedoheptulose 7-phosphate + D-Glyceraldehyde 3-phosphate <=> D-Erythrose 4-phosphate + D-Fructose 6-phosphate (R08575, EC 2.2.1.2). Catalysed by transaldolase: fsa (MFMK1_000595).
3. Sedoheptulose 7-phosphate + D-Glyceraldehyde 3-phosphate <=> D-Ribose 5-phosphate + D-Xylulose 5-phosphate. Reaction R01641.
4. D-Xylulose 5-phosphate <=> D-Ribulose 5-phosphate. D-Ribulose 5-phosphate <=> D-Xylulose 5-phosphate (R01529, EC 5.1.3.1). Catalysed by ribulose-phosphate 3-epimerase: rpe (MFMK1_002003).
5. D-Ribulose 5-phosphate <=> D-Ribose 5-phosphate. D-Ribose 5-phosphate <=> D-Ribulose 5-phosphate (R01056, EC 5.3.1.6). Catalysed by ribose 5-phosphate isomerase B: rpiB (MFMK1_000611).

[Cysteine biosynthesis, serine => cysteine (module M00021, complete in this genome)]
1. L-Serine => O-Acetyl-L-serine. L-Serine + Acetyl-CoA <=> O-Acetyl-L-serine + CoA (R00586, EC 2.3.1.30). Catalysed by serine O-acetyltransferase: cysE (MFMK1_000149).
2. O-Acetyl-L-serine + Hydrogen sulfide => L-Cysteine. O-Acetyl-L-serine + Hydrogen sulfide <=> L-Cysteine + Acetate (R00897, EC 2.5.1.47). Catalysed by cysteine synthase: cysK (MFMK1_000995), cysK (MFMK1_002514), cysK (MFMK1_002779), cysK (MFMK1_003073).

[Citrate cycle, first carbon oxidation, oxaloacetate => 2-oxoglutarate (module M00010, complete in this genome)]
1. Oxaloacetate + Acetyl-CoA => Citrate. Citrate + CoA <=> Acetyl-CoA + H2O + Oxaloacetate (R00351, EC 2.3.3.5). Catalysed by 2-methylcitrate synthase: MFMK1_003251.
2. Citrate => Isocitrate. Reaction R01325 then R01900 or R01324.
3. Isocitrate => 2-Oxoglutarate. Isocitrate + NADP+ <=> Oxalosuccinate + NADPH + H+ (R01899, EC 1.1.1.42). Catalysed by isocitrate dehydrogenase: MFMK1_002458. Then: Oxalosuccinate <=> 2-Oxoglutarate + CO2 (R00268, EC 1.1.1.42). Catalysed by isocitrate dehydrogenase: MFMK1_002458. Alternatively: Isocitrate + NADP+ <=> 2-Oxoglutarate + CO2 + NADPH + H+ (R00267, EC 1.1.1.42). Catalysed by isocitrate dehydrogenase: MFMK1_002458.

[Proline biosynthesis, glutamate => proline (module M00015, complete in this genome)]
1. L-Glutamate => L-Glutamyl 5-phosphate. ATP + L-Glutamate <=> ADP + L-Glutamyl 5-phosphate (R00239, EC 2.7.2.11). Catalysed by glutamate 5-kinase: proB (MFMK1_001051).
2. L-Glutamyl 5-phosphate => L-Glutamate 5-semialdehyde. Reaction R03313.
3. L-Glutamate 5-semialdehyde => (S)-1-Pyrroline-5-carboxylate. L-Glutamate 5-semialdehyde <=> (S)-1-Pyrroline-5-carboxylate + H2O (R03314). Non-enzymatic.
4. (S)-1-Pyrroline-5-carboxylate => L-Proline. L-Proline + NADP+ <=> (S)-1-Pyrroline-5-carboxylate + NADPH + H+ (R01251, EC 1.5.1.2). Catalysed by pyrroline-5-carboxylate reductase: proC (MFMK1_001845).

[Phenylalanine biosynthesis, chorismate => phenylpyruvate => phenylalanine (module M00024, partly present)]
1. Chorismate <=> Prephenate (R01715, EC 5.4.99.5). Catalysed by chorismate mutase: aroH (MFMK1_002819).
2. Prephenate => Phenylpyruvate. Prephenate <=> Phenylpyruvate + H2O + CO2 (R01373, EC 4.2.1.51). Catalysed by prephenate dehydratase: pheA (MFMK1_002816).
3. Phenylpyruvate => L-Phenylalanine. L-Phenylalanine + 2-Oxoglutarate <=> Phenylpyruvate + L-Glutamate (R00694, EC 2.6.1.9). Catalysed by histidinol-phosphate aminotransferase: hisC.

[Isoleucine biosynthesis, pyruvate => 2-oxobutanoate (module M00535, partly present)]
1. Pyruvate => (R)-2-Methylmalate. Reaction R07399.
2. (R)-2-Methylmalate => 2-Methylmaleate. (R)-2-Methylmalate <=> 2-Methylmaleate + H2O (R03896, EC 4.2.1.35). Catalysed by 3-isopropylmalate/(R)-2-methylmalate dehydratase large subunit: leuC (MFMK1_000025); 3-isopropylmalate/(R)-2-methylmalate dehydratase small subunit: leuD (MFMK1_000024), leuD (MFMK1_002473).
3. 2-Methylmaleate => D-erythro-3-Methylmalate. 2-Methylmaleate + H2O <=> D-erythro-3-Methylmalate (R03898, EC 4.2.1.35). Catalysed by 3-isopropylmalate/(R)-2-methylmalate dehydratase large subunit: leuC; 3-isopropylmalate/(R)-2-methylmalate dehydratase small subunit: leuD.
4. D-erythro-3-Methylmalate => 2-Oxobutanoate. 2-Oxobutanoate + CO2 + NADH + H+ <=> D-erythro-3-Methylmalate + NAD+ (R00994, EC 1.1.1.85). Catalysed by 3-isopropylmalate dehydrogenase: leuB (MFMK1_000023).

[Arginine biosynthesis, ornithine => arginine (module M00844, partly present)]
1. Carbamoyl phosphate + L-Ornithine => L-Citrulline. Carbamoyl phosphate + L-Ornithine <=> Orthophosphate + L-Citrulline (R01398, EC 2.1.3.3). Catalysed by ornithine carbamoyltransferase: argF (MFMK1_000072).
2. L-Citrulline + L-Aspartate => N-(L-Arginino)succinate. Reaction R01954.
3. N-(L-Arginino)succinate => L-Arginine + Fumarate. N-(L-Arginino)succinate <=> Fumarate + L-Arginine (R01086, EC 4.3.2.1). Catalysed by argininosuccinate lyase: argH (MFMK1_000070).

[Further reactions]
- L-Homoserine => O-Succinyl-L-homoserine. Succinyl-CoA + L-Homoserine <=> CoA + O-Succinyl-L-homoserine (R01777, EC 2.3.1.46). Catalysed by homoserine O-succinyltransferase/O-acetyltransferase: metA (MFMK1_001401).
- L-Homoserine => O-Phospho-L-homoserine. ATP + L-Homoserine <=> ADP + O-Phospho-L-homoserine (R01771, EC 2.7.1.39). Catalysed by homoserine kinase: thrB (MFMK1_002785).
- L-Threonine => 2-Oxobutanoate. L-Threonine <=> 2-Oxobutanoate + Ammonia (R00996, EC 4.3.1.19). Catalysed by threonine dehydratase: ilvA (MFMK1_000230).
- L-Methionine => S-Adenosyl-L-methionine. Orthophosphate + Diphosphate + S-Adenosyl-L-methionine <=> ATP + L-Methionine + H2O (R00177, EC 2.5.1.6). Catalysed by S-adenosylmethionine synthetase: metK (MFMK1_000699), metK (MFMK1_001903).
- S-Adenosyl-L-homocysteine => S-Ribosyl-L-homocysteine. S-Adenosyl-L-homocysteine + H2O <=> S-Ribosyl-L-homocysteine + Adenine (R00194, EC 3.2.2.9). Catalysed by adenosylhomocysteine nucleosidase: mtnN (MFMK1_002188).
- (R)-2-Hydroxybutane-1,2,4-tricarboxylate => (Z)-But-1-ene-1,2,4-tricarboxylate. (R)-2-Hydroxybutane-1,2,4-tricarboxylate <=> (Z)-But-1-ene-1,2,4-tricarboxylate + H2O (R03444, EC 4.2.1.114). Catalysed by methanogen homoaconitase large subunit: MFMK1_002474.
- (Z)-But-1-ene-1,2,4-tricarboxylate => Homoisocitrate. Homoisocitrate <=> (Z)-But-1-ene-1,2,4-tricarboxylate + H2O (R04371, EC 4.2.1.114). Catalysed by methanogen homoaconitase large subunit: MFMK1_002474.
- (R)-2-Hydroxybutane-1,2,4-tricarboxylate <=> Homoisocitrate (R09720, EC 4.2.1.114). Catalysed by methanogen homoaconitase large subunit: MFMK1_002474.
- O-Phospho-L-homoserine => L-Threonine. O-Phospho-L-homoserine + H2O <=> L-Threonine + Orthophosphate (R01466, EC 4.2.3.1). Catalysed by threonine synthase: thrC (MFMK1_002786).
- D-Fructose 6-phosphate <=> D-Fructose 1,6-bisphosphate. ATP + D-Fructose 6-phosphate <=> ADP + D-Fructose 1,6-bisphosphate (R00756, EC 2.7.1.11). Catalysed by 6-phosphofructokinase 1: pfkA (MFMK1_003186).
- 3-(4-Hydroxyphenyl)pyruvate => L-Tyrosine. L-Tyrosine + 2-Oxoglutarate <=> 3-(4-Hydroxyphenyl)pyruvate + L-Glutamate (R00734, EC 2.6.1.9). Catalysed by histidinol-phosphate aminotransferase: hisC.
- L-Arogenate => L-Phenylalanine. L-Arogenate <=> L-Phenylalanine + H2O + CO2 (R00691, EC 4.2.1.51). Catalysed by prephenate dehydratase: pheA.
- alpha-Isopropylmalate => (2R,3S)-3-Isopropylmalate. (2R,3S)-3-Isopropylmalate <=> alpha-Isopropylmalate (R10170, EC 4.2.1.33). Catalysed by 3-isopropylmalate/(R)-2-methylmalate dehydratase large subunit: leuC; 3-isopropylmalate/(R)-2-methylmalate dehydratase small subunit: leuD.
- (2R,3S)-3-Isopropylmalate => 4-Methyl-2-oxopentanoate. (2R,3S)-3-Isopropylmalate + NAD+ <=> 4-Methyl-2-oxopentanoate + CO2 + NADH + H+ (R10052, EC 1.1.1.85). Catalysed by 3-isopropylmalate dehydrogenase: leuB.
- L-Aspartate => L-Asparagine. ATP + L-Aspartate + L-Glutamine + H2O <=> AMP + Diphosphate + L-Asparagine + L-Glutamate (R00578, EC 6.3.5.4). Catalysed by asparagine synthase (glutamine-hydrolysing): asnB (MFMK1_003134).
- L-Glutamine => L-Glutamate. 2 L-Glutamate + NADP+ <=> L-Glutamine + 2-Oxoglutarate + NADPH + H+ (R00114, EC 1.4.1.13). Catalysed by glutamate synthase (NADPH) small chain: gltA (MFMK1_002922).
- L-Threonine <=> Glycine. L-Threonine <=> Glycine + Acetaldehyde (R00751, EC 4.1.2.48). Catalysed by threonine aldolase: ltaE (MFMK1_003040).
- L-Serine => Pyruvate. L-Serine <=> Pyruvate + Ammonia (R00220, EC 4.3.1.19). Catalysed by threonine dehydratase: ilvA.
- (S)-1-Pyrroline-5-carboxylate => L-Proline. L-Proline + NAD+ <=> (S)-1-Pyrroline-5-carboxylate + NADH + H+ (R01248, EC 1.5.1.2). Catalysed by pyrroline-5-carboxylate reductase: proC.
- O-Phospho-L-serine => L-Cysteine. O-Phospho-L-serine + Hydrogen sulfide <=> L-Cysteine + Orthophosphate (R07274, EC 2.5.1.47). Catalysed by cysteine synthase: cysK.
- L-Histidinol => L-Histidine. L-Histidinol + 2 NAD+ + H2O <=> L-Histidine + 2 NADH + 2 H+ (R01158, EC 1.1.1.23). Catalysed by histidinol dehydrogenase: hisD.
- L-Leucine <=> 4-Methyl-2-oxopentanoate. L-Leucine + 2-Oxoglutarate <=> 4-Methyl-2-oxopentanoate + L-Glutamate (R01090, EC 2.6.1.42). Catalysed by branched-chain amino acid aminotransferase: ilvE.

[Modules complete in this genome]
- Lysine biosynthesis, DAP aminotransferase pathway, aspartate => lysine (M00527)
- Valine/isoleucine biosynthesis, pyruvate => valine / 2-oxobutanoate => isoleucine (M00019)
- Serine biosynthesis, glycerate-3P => serine (M00020)
- Cysteine biosynthesis, serine => cysteine (M00021)
- Shikimate pathway, phosphoenolpyruvate + erythrose-4P => chorismate (M00022)
- Tryptophan biosynthesis, chorismate => tryptophan (M00023)
- Histidine biosynthesis, PRPP => histidine (M00026)
- Ornithine biosynthesis, glutamate => ornithine (M00028)
- Citrate cycle, first carbon oxidation, oxaloacetate => 2-oxoglutarate (M00010)
- Glycolysis, core module involving three-carbon compounds (M00002)
- Pentose phosphate pathway, non-oxidative phase, fructose-6P => ribose-5P (M00007)
- Proline biosynthesis, glutamate => proline (M00015)
- Isoleucine biosynthesis, threonine => 2-oxobutanoate => isoleucine (M00570)
- Leucine biosynthesis, 2-oxoisovalerate => 2-oxoisocaproate (M00432)
